E. coli pgi21h (JBEI/jqmm): Arginine and Proline Metabolism
Organism: Escherichia coli str. K-12 substr. MG1655
43 reactions and 34 genes.

reaction | equation | compartment | EC | gene rule | PMID
ACODA: Acetylornithine deacetylase | N2 Acetyl L ornithine + H2O => Acetate + Ornithine | cytosol | 3.5.1.14, 3.5.1.16 | argE [b3957] | -
OCBT: Ornithine carbamoyltransferase | Carbamoyl phosphate + Ornithine <=> L Citrulline + H + Phosphate | cytosol | 2.1.3.3 | argI [b4254] or argF [b0273] | -
ARGSS: Argininosuccinate synthase | L Aspartate + ATP + L Citrulline => AMP + N omega L Arginino succinate + H + Diphosphate | cytosol | 6.3.4.5 | argG [b3172] | -
ARGSL: Argininosuccinate lyase | N omega L Arginino succinate <=> L Arginine + Fumarate | cytosol | 4.3.2.1 | argH [b3960] | -
ARGDC: Arginine decarboxylase | L Arginine + H => Agmatine + CO2 | cytosol | 4.1.1.19 | speA [b2938] or adiA [b4117] | -
AGMT: Agmatinase | Agmatine + H2O => Putrescine + Urea | cytosol | 3.5.3.11 | speB [b2937] | -
PTRCTA: Putrescine Transaminase | 2 Oxoglutarate + Putrescine => 4 Aminobutanal + L Glutamate | cytosol | 2.6.1.29, 2.6.1.82 | - | -
ABUTD: Aminobutyraldehyde dehydrogenase | 4 Aminobutanal + H2O + NAD+ => 4 Aminobutanoate + 2 H + Nicotinamide adenine dinucleotide reduced | cytosol | 1.2.1.-, 1.2.1.19, 1.2.1.3 | - | -
ABTA: 4-aminobutyrate transaminase | 4 Aminobutanoate + 2 Oxoglutarate => L Glutamate + Succinic semialdehyde | cytosol | 2.6.1.19 | gabT [b2662] or puuE [b1302] | -
ACGS: N-acetylglutamate synthase | Acetyl CoA + L Glutamate => N Acetyl L glutamate + CoA + H | cytosol | 2.3.1.1 | argA [b2818] | -
ACGK: Acetylglutamate kinase | N Acetyl L glutamate + ATP => N Acetyl L glutamyl 5 phosphate + ADP | cytosol | 2.7.2.8 | argB [b3959] | -
AGPR: N-acetyl-g-glutamyl-phosphate reductase | N Acetyl L glutamate 5 semialdehyde + NADP+ + Phosphate <=> N Acetyl L glutamyl 5 phosphate + H + Nicotinamide adenine dinucleotide phosphate reduced | cytosol | 1.2.1.38 | argC [b3958] | -
ACOTA: Acetylornithine transaminase | N2 Acetyl L ornithine + 2 Oxoglutarate <=> N Acetyl L glutamate 5 semialdehyde + L Glutamate | cytosol | 2.6.1.11 | argD [b3359] | -
NACODA: N-acetylornithine deacetylase | N Acetyl L glutamate 5 semialdehyde + H2O => Acetate + L Glutamate 5 semialdehyde | cytosol | - | argE [b3957] | -
G5SADs: L-glutamate 5-semialdehyde dehydratase (spontaneous) | L Glutamate 5 semialdehyde => 1 Pyrroline 5 carboxylate + H + H2O | cytosol | - | - | -
P5CD: 1-pyrroline-5-carboxylate dehydrogenase | 1 Pyrroline 5 carboxylate + 2 H2O + NAD+ => L Glutamate + H + Nicotinamide adenine dinucleotide reduced | cytosol | 1.2.1.88, 1.5.1.12 | putA [b1014] | -
GLU5K: Glutamate 5-kinase | ATP + L Glutamate => ADP + L Glutamate 5 phosphate | cytosol | 2.7.2.11 | proB [b0242] | -
G5SD: Glutamate-5-semialdehyde dehydrogenase | L Glutamate 5 phosphate + H + Nicotinamide adenine dinucleotide phosphate reduced => L Glutamate 5 semialdehyde + NADP+ + Phosphate | cytosol | 1.2.1.41 | proA [b0243] | -
UNK3: 2-keto-4-methylthiobutyrate transamination | 2 keto 4 methylthiobutyrate + L Glutamate => 2 Oxoglutarate + L Methionine | cytosol | 2.6.1.5, 2.6.1.57 | - | -
ORNTA: Ornithine transaminase | 2 Oxoglutarate + Ornithine => L Glutamate + L Glutamate 5 semialdehyde | cytosol | 2.6.1.13 | patA [b3073] | -
SOTA: Succinylornithine transaminase | 2 Oxoglutarate + N2 Succinyl L ornithine => L Glutamate + N2 Succinyl L glutamate 5 semialdehyde | cytosol | 2.6.1.81 | astB [b1745] | -
SGSAD: Succinylglutamic semialdehyde dehydrogenase | H2O + NAD+ + N2 Succinyl L glutamate 5 semialdehyde => 2 H + Nicotinamide adenine dinucleotide reduced + N2 Succinyl L glutamate | cytosol | 1.2.1.71 | astD [b1746] | -
SGDS: Succinylglutamate desuccinylase | H2O + N2 Succinyl L glutamate => L Glutamate + Succinate | cytosol | 3.5.1.96 | astE [b1744] | -
P5CR: Pyrroline-5-carboxylate reductase | 1 Pyrroline 5 carboxylate + 2 H + Nicotinamide adenine dinucleotide phosphate reduced => NADP+ + L Proline | cytosol | 1.5.1.2 | proC [b0386] | -
PROD2: Proline dehydrogenase | FAD + L Proline => 1 Pyrroline 5 carboxylate + FADH2 + H | cytosol | 1.5.-.-, 1.5.99.8 | putA [b1014] | -
SSALx: Succinate-semialdehyde dehydrogenase (NAD) | H2O + NAD+ + Succinic semialdehyde => 2 H + Nicotinamide adenine dinucleotide reduced + Succinate | cytosol | 1.2.1.16, 1.2.1.24 | - | -
SSALy: Succinate-semialdehyde dehydrogenase (NADP) | H2O + NADP+ + Succinic semialdehyde => 2 H + Nicotinamide adenine dinucleotide phosphate reduced + Succinate | cytosol | 1.2.1.16, 1.2.1.79 | gabD [b2661] | -
SPMS: Spermidine synthase | S Adenosylmethioninamine + Putrescine => 5 Methylthioadenosine + H + Spermidine | cytosol | 2.5.1.16 | speE [b0121] | -
MTAN: Methylthioadenosine nucleosidase | 5 Methylthioadenosine + H2O => 5 Methylthio D ribose + Adenine | cytosol | 3.2.2.16, 3.2.2.9 | mtn [b0159] | -
MTRK: 5-methylthioribose kinase | 5 Methylthio D ribose + ATP => 5 Methylthio 5 deoxy D ribose 1 phosphate + ADP + H | cytosol | 2.7.1.100 | - | -
MTRI: 5-methylthioribose-1-phosphate isomerase | 5 Methylthio 5 deoxy D ribose 1 phosphate <=> 5 Methylthio 5 deoxy D ribulose 1 phosphate | cytosol | 5.3.1.23 | - | -
MDRPD: 5-Methylthio-5-deoxy-D-ribulose 1-phosphate dehydratase | 5 Methylthio 5 deoxy D ribulose 1 phosphate => 2 3 diketo 5 methylthio 1 phosphopentane + H2O | cytosol | 4.2.1.109 | - | -
DKMPPD: 2,3-diketo-5-methylthio-1-phosphopentane degradation reaction | 2 3 diketo 5 methylthio 1 phosphopentane + H2O + O2 => 2 keto 4 methylthiobutyrate + Formate + 2 H + Phosphate | cytosol | - | - | -
DKMPPD2: 2 3 diketo 5 methylthio 1 phosphopentane degradation reaction | 2 3 diketo 5 methylthio 1 phosphopentane + 3 H2O => 2 keto 4 methylthiobutyrate + Formate + 6 H + Phosphate | cytosol | - | - | -
GSPMDS: Glutathionylspermidine synthetase | ATP + Reduced glutathione + Spermidine => ADP + Glutathionylspermidine + H + Phosphate | cytosol | 6.3.1.8, 6.3.1.9 | gss [b2988] | -
GSPMDA: Glutathionylspermidine amidase | Glutathionylspermidine + H2O => Reduced glutathione + Spermidine | cytosol | 3.5.1.-, 3.5.1.78 | gss [b2988] | -
SPMDAT1: Spermidine acetyltransferase | Acetyl CoA + Spermidine => N1 Acetylspermidine + CoA + H | cytosol | 2.3.1.57 | speG [b1584] | -
SPMDAT2: Spermidine acetyltransferase (N8) | Acetyl CoA + Spermidine => CoA + H + N8 Acetylspermidine | cytosol | 2.3.1.57, 2.6.1.29 | speG [b1584] | -
AST: Arginine succinyltransferase | L Arginine + Succinyl CoA => CoA + H + N2 Succinyl L arginine | cytosol | 2.3.1.109 | astA [b1747] | -
SADH: Succinylarginine dihydrolase | 2 H + 2 H2O + N2 Succinyl L arginine => CO2 + 2 Ammonium + N2 Succinyl L ornithine | cytosol | 3.5.3.23 | astC [b1748] | -
ORNDC: Ornithine Decarboxylase | H + Ornithine => CO2 + Putrescine | cytosol | 4.1.1.17 | speC [b2965] or speF [b0693] | -
ADMDCr | S Adenosyl L methionine + H <=> S Adenosylmethioninamine + CO2 | cytosol | - | speD [b0120] | -
CBPS: Carbamoyl-phosphate synthase (glutamine-hydrolysing) | 2 ATP + L Glutamine + H2O + Bicarbonate => 2 ADP + Carbamoyl phosphate + L Glutamate + 2 H + Phosphate | cytosol | 6.3.5.5 | carA [b0032] and carB [b0033] | -